Arginine and proline metabolism in bacterium OL-1
Subsystem of 1504822.0 (lanl/friendlyNets), a genome-scale metabolic model of bacterium OL-1. It holds 23 reactions and 19 genes.
The model file names no subsystems; reactions are grouped by the subsystem or pathway that their identifiers have in BiGG, VMH, KEGG or MetaCyc, so a group may be only a fragment of its pathway.

1. N2-Acetyl-L-ornithine:2-oxoglutarate aminotransferase, EC 2.6.1.11
   2-Oxoglutarate + N-Acetylornithine ⇌ 2-Acetamido-5-oxopentanoate + L-Glutamate  (cytosol)
   Genes: MDA1354285.1 or MDA1353440.1

2. N2-succinyl-L-ornithine:2-oxoglutarate 5-aminotransferase, EC 2.6.1.13, 2.6.1.81
   N2-Succinyl-L-ornithine + 2-Oxoglutarate ⇌ L-Glutamate + N-Succinyl-L-glutamate 5-semialdehyde  (cytosol)
   Genes: MDA1354024.1

3. Acetyl-CoA:L-glutamate N-acetyltransferase, EC 2.3.1.1
   Acetyl-CoA + L-Glutamate → N-Acetyl-L-glutamate + CoA + H+  (cytosol)
   Genes: MDA1353228.1 or MDA1353735.1

4. N2-Acetyl-L-ornithine:L-glutamate N-acetyltransferase, EC 2.3.1.35
   N-Acetylornithine + L-Glutamate ⇌ Ornithine + N-Acetyl-L-glutamate  (cytosol)
   Genes: MDA1353228.1

5. L-ornithine ammonia-lyase (cyclizing; L-proline-forming), EC 4.3.1.12
   Ornithine → NH3 + L-Proline  (cytosol)
   Genes: MDA1353812.1

6. Proline dehydrogenase, EC 1.5.99.8
   FAD + L-Proline ⇌ 1-Pyrroline-5-carboxylate + FADH2  (cytosol)
   Genes: MDA1354336.1

7. L-Proline:NADP+ 5-oxidoreductase, EC 1.5.1.2
   NADP + L-Proline ⇌ NADPH + 2 H+ + 1-Pyrroline-5-carboxylate  (cytosol)
   Genes: MDA1353508.1

8. L-Proline:NAD+ 5-oxidoreductase, EC 1.5.1.2
   NAD + L-Proline ⇌ NADH + 2 H+ + 1-Pyrroline-5-carboxylate  (cytosol)
   Genes: MDA1353508.1

9. N2-Acetyl-L-ornithine amidohydrolase, EC 3.5.1.14, 3.5.1.16
   H2O + N-Acetylornithine ⇌ Acetate + Ornithine  (cytosol)
   Genes: MDA1354534.1

10. N-acetyl-L-citrulline amidohydrolase, EC 3.5.1.16
   N-Acetyl-L-citrulline + H2O ⇌ Acetate + Citrulline  (cytosol)
   Genes: MDA1354534.1

11. Carbamoyl-phosphate:L-ornithine carbamoyltransferase, EC 2.1.3.3
   Ornithine + Carbamoylphosphate → Phosphate + H+ + Citrulline  (cytosol)
   Genes: MDA1353230.1

12. L-ornithine carboxy-lyase (putrescine-forming), EC 4.1.1.17
   Ornithine + H+ → CO2 + Putrescine  (cytosol)

13. carboxyspermidine:NADP+ oxidoreductase, EC 1.5.1.-, 1.5.1.43
   NADPH + H+ + Putrescine + L-Aspartate4-semialdehyde ⇌ H2O + NADP + (2S)-2-amino-5-[(3-aminopropyl)amino]pentanoate  (cytosol)
   Genes: MDA1354386.1

14. carboxyspermidine carboxy-lyase (spermidine-forming), EC 4.1.1.-, 4.1.1.96
   (2S)-2-amino-5-[(3-aminopropyl)amino]pentanoate + H+ → Spermidine + CO2  (cytosol)
   Genes: MDA1354387.1

15. ATP:N-acetyl-L-glutamate 5-phosphotransferase, EC 2.7.2.8
   ATP + N-Acetyl-L-glutamate ⇌ n-acetylglutamyl-phosphate + ADP  (cytosol)
   Genes: MDA1353229.1

16. N-acetyl-L-glutamate-5-semialdehyde:NADP+ 5-oxidoreductase (phosphrylating), EC 1.2.1.38
   NADPH + H+ + n-acetylglutamyl-phosphate → NADP + Phosphate + 2-Acetamido-5-oxopentanoate  (cytosol)
   Genes: MDA1353227.1

17. N-succinyl-L-glutamate 5-semialdehyde:NAD+ oxidoreductase, EC 1.2.1.-, 1.2.1.71
   H2O + NAD + N-Succinyl-L-glutamate 5-semialdehyde → N-Succinyl-L-glutamate + NADH + 2 H+  (cytosol)
   Genes: MDA1354022.1

18. succinyl-CoA:L-arginine N2-succinyltransferase, EC 2.3.1.109
   L-Arginine + Succinyl-CoA → N2-Succinyl-L-arginine + CoA + H+  (cytosol)
   Genes: MDA1354023.1

19. N2-succinyl-L-arginine iminohydrolase (decarboxylating), EC 2.6.1.69, 3.5.3.23
   2 H2O + 2 H+ + N2-Succinyl-L-arginine → CO2 + 2 NH3 + N2-Succinyl-L-ornithine  (cytosol)
   Genes: MDA1354337.1

20. Agmatine amidinohydrolase, EC 3.5.3.11
   Agmatine + H2O → Urea + Putrescine  (cytosol)
   Genes: MDA1354389.1

21. L-glutamate-5-semialdehyde:NADP+ 5-oxidoreductase (phosphorylating), EC 1.2.1.41
   L-Glutamyl 5-phosphate + NADPH + H+ → L-Glutamate5-semialdehyde + NADP + Phosphate  (cytosol)
   Genes: MDA1353028.1

22. L-Glutamate 5-semialdehyde:NAD+ oxidoreductase, EC 1.2.1.88, 1.5.1.12
   H2O + NAD + L-Glutamate5-semialdehyde → NADH + L-Glutamate + 2 H+  (cytosol)
   Genes: MDA1354336.1

23. L-glutamate 5-semialdehyde dehydratase (spontaneous)
   L-Glutamate5-semialdehyde → H2O + H+ + 1-Pyrroline-5-carboxylate  (cytosol)